One subsystem of EMBL GEMs Dyadobacter fermentans DSM 18053, a genome-scale metabolic model of Dyadobacter fermentans DSM 18053: 12 reactions and 20 genes.
The model file names no subsystems; reactions are grouped by the subsystem or pathway that their identifiers have in BiGG, VMH, KEGG or MetaCyc, so a group may be only a fragment of its pathway.

1. Alanyl aminopeptidase (cys-gly), EC 3.4.13.18
   Cys-Gly + H2O -> L-Cysteine + Glycine  (cytosol)
   Genes: WP_015811441.1 or WP_015811542.1 or WP_015812312.1 or WP_015814632.1

2. Cysteine Desulfhydrase, EC 4.4.1.8
   L-Cysteine + H2O -> Hydrogen sulfide + Ammonium + Pyruvate  (cytosol)
   Genes: WP_015812079.1 or WP_015813430.1 or WP_041735055.1

3. Cysteine synthase, EC 2.5.1.65
   O-Acetyl-L-serine + Hydrogen sulfide -> Acetate + L-Cysteine + H+  (cytosol)
   Genes: WP_015810597.1 or WP_015812709.1

4. Cysteine desulfurase
   L-Cysteine -> L-Alanine + Sulfur  (cytosol)
   Genes: WP_015814632.1

5. Cysteine transaminase, EC 2.6.1.3
   2-Oxoglutarate + L-Cysteine <-> L-Glutamate + Mercaptopyruvate  (cytosol)
   Genes: WP_015812599.1

6. Sulfate adenyltransferase, EC 2.7.7.4
   ATP + GTP + H2O + Sulfate -> Adenosine 5'-phosphosulfate + GDP + Phosphate + Diphosphate  (cytosol)
   Genes: WP_015812910.1 or (WP_041736432.1 and WP_083769208.1)

7. Adenylyl-sulfate kinase, EC 2.7.1.25
   Adenosine 5'-phosphosulfate + ATP -> ADP + H+ + 3'-Phosphoadenylyl sulfate  (cytosol)
   Genes: WP_012779684.1 or (WP_041736432.1 and WP_083769208.1)

8. Phosphoadenylyl-sulfate reductase (thioredoxin), EC 1.8.4.8
   3'-Phosphoadenylyl sulfate + Reduced thioredoxin -> 2 H+ + Adenosine 3',5'-bisphosphate + Sulfite + Oxidized thioredoxin  (cytosol)
   Genes: WP_012780045.1

9. 3',5'-bisphosphate nucleotidase, EC 3.1.3.7
   H2O + Adenosine 3',5'-bisphosphate -> AMP + Phosphate  (cytosol)
   Genes: WP_012780091.1

10. Serine O-acetyltransferase, EC 2.3.1.30
   Acetyl-CoA + L-Serine <-> O-Acetyl-L-serine + CoA  (cytosol)
   Genes: WP_012779677.1 or WP_012779862.1 or WP_015811513.1 or WP_015813601.1

11. O-acetyl-L-serine sulfhydrylase, EC 2.5.1.47
   O-Acetyl-L-serine + Thiosulfate -> Acetate + S-Sulfo-L-cysteine  (cytosol)
   Genes: WP_015812709.1

12. S-sulfo-L-cysteine sulfite lyase
   2 Reduced glutathione + S-Sulfo-L-cysteine -> L-Cysteine + Oxidized glutathione + H+ + Sulfite  (cytosol)

Genes: WP_012779684.1, WP_041736432.1, WP_083769208.1, WP_015811441.1, WP_015811542.1, WP_015812312.1, WP_015814632.1, WP_012780091.1, WP_015812079.1, WP_015813430.1, WP_041735055.1, WP_015810597.1, WP_015812709.1, WP_015812599.1, WP_012780045.1, WP_015812910.1, WP_012779677.1, WP_012779862.1, WP_015811513.1, WP_015813601.1

Subsystem: Cysteine Metabolism